Pathway: Efferocytosis - Sinorhizobium fredii USDA 257
KEGG pathway sfd04148
Organism: Sinorhizobium fredii USDA 257 (Prokaryotes > Bacteria > Alphaproteobacteria > Sinorhizobium)
Projected from a reference pathway through KEGG orthologs, so not all of it need apply to this organism.
Class: Cellular Processes > Transport and catabolism

## Genes
- arcB3 (USDA257_c55310): arginase ArcB [K01476; EC 3.5.3.1]
- ldc (USDA257_c53430): lysine/ornithine decarboxylase Ldc [K01581; EC 4.1.1.17]
- petA1 (USDA257_c27180): ubiquinol-cytochrome c reductase iron-sulfur subunit PetA [K00411; EC 7.1.1.8]
- petA2 (USDA257_c40950): ubiquinol-cytochrome c reductase iron-sulfur subunit PetA [K00411; EC 7.1.1.8]
